Organism: Bos taurus
Category: Metabolite Pathway / Metabolic
Propagated by homology from SMP0024579

## Summary
A triglyceride (TG, triacylglycerol, TAG, or triacylglyceride) is an ester derived from glycerol and three fatty acids. Triglycerides are the main constituents of body fat in humans and other animals, as well as vegetable fat. They are also present in the blood to enable the bidirectional transference of adipose fat and blood glucose from the liver, and are a major component of human skin oils. (Wikipedia) De novo biosynthesis of triglycerides is also known as the phosphatidic acid pathway, and it is mainly associated with the liver and adipose tissue. All membrane-localized enzymes are coloured dark green in the image. First, dihydroxyacetone phosphate (or glycerone phosphate) from glycolysis is used by the cytosolic enzyme glycerol-3-phosphate dehydrogenase [NAD(+)] to synthesize sn-glycerol 3-phosphate. Second, the mitochondrial outer membrane enzyme glycerol-3-phosphate acyltransferase esterifies an acyl-group to the sn-1 position of sn-glycerol 3-phosphate to form 1-acyl-sn-glycerol 3-phosphate (lysophosphatidic acid or LPA). The next three steps are localized to the endoplasmic reticulum membrane. The enzyme 1-acyl-sn-glycerol-3-phosphate acyltransferase converts LPA into phosphatidic acid (1,2-diacyl-sn-glycerol 3-phosphate) by esterifying an acyl-group to the sn-2 position of the glycerol backbone. Next, magnesium-dependent phosphatidate phosphatase catalyzes the conversion of phosphatidic acid into diacylglycerol. Last, the enzyme diacylglycerol O-acyltransferase synthesizes triacylglycerol from diacylglycerol and a fatty acyl-CoA.

## Reactions among these elements
1. Dihydroxyacetone phosphate + NADH => Glycerol 3-phosphate + NAD; catalysed by Glycerol-3-phosphate dehydrogenase [NAD(+)], cytoplasmic (GPD1)
2. γ-Linolenoyl-CoA + Glycerol 3-phosphate => Coenzyme A + LysoPA(18:3(6Z,9Z,12Z)/0:0); catalysed by Glycerol-3-phosphate acyltransferase (GNPAT)
3. LysoPA(18:3(6Z,9Z,12Z)/0:0) + Nervonoyl-CoA => Coenzyme A + PA(18:3(6Z,9Z,12Z)/24:1(15Z)); catalysed by 1-Acyl-sn-glycerol-3-phosphate acyltransferase (AGPAT1)
4. PA(18:3(6Z,9Z,12Z)/24:1(15Z)) + Water => DG(18:3(6Z,9Z,12Z)/24:1(15Z)/0:0) + Phosphate; catalysed by Phosphatidate phosphatase
5. DG(18:3(6Z,9Z,12Z)/24:1(15Z)/0:0) + Arachidonyl-CoA => TG(18:3(6Z,9Z,12Z)/24:1(15Z)/20:4(5Z,8Z,11Z,14Z)) + Coenzyme A; catalysed by Diacylglycerol O-acyltransferase

## Proteins
Glycerol-3-phosphate dehydrogenase [NAD(+)], cytoplasmic (GPD1, Q5EA88)

## Metabolites
Arachidonyl-CoA; Coenzyme A; DG(18:3(6Z,9Z,12Z)/24:1(15Z)/0:0); Dihydroxyacetone phosphate; Glycerol 3-phosphate; Hydrogen Ion; LysoPA(18:3(6Z,9Z,12Z)/0:0); NAD; NADH; Nervonoyl-CoA; PA(18:3(6Z,9Z,12Z)/24:1(15Z)); Phosphate; TG(18:3(6Z,9Z,12Z)/24:1(15Z)/20:4(5Z,8Z,11Z,14Z)); Water; γ-Linolenoyl-CoA

## References
PMID 16305752, PMID 16276094, PMID 11860120, PMID 19393038, PMID 11827942, PMID 12077321

Pathway: De Novo Triacylglycerol Biosynthesis TG(18:3(6Z,9Z,12Z)/24:1(15Z)/20:4(5Z,8Z,11Z,14Z)) (SMP0156945)